One subsystem of Paenibacillus_SEED_model (davidarturolr/BCOM4102), a genome-scale metabolic model of an organism or community that the file does not name: 15 reactions and 8 genes.
The model file names no subsystems; reactions are grouped by the subsystem or pathway that their identifiers have in BiGG, VMH, KEGG or MetaCyc, so a group may be only a fragment of its pathway.

1. (2S,3S)-3-hydroxy-2-methylbutanoyl-CoA:NAD+ oxidoreductase, EC 1.1.1.178, 1.1.1.35
   NAD + 2-methyl-3-hydroxy-butyryl-CoA <=> NADH + H+ + 2-Methylacetoacetyl-CoA  (cytosol_0)
   Genes: (unknown gene and (fig|6666666.757261.peg.1163 or fig|6666666.757261.peg.3122)) or (fig|6666666.757261.peg.1163 or fig|6666666.757261.peg.3122)

2. acetyl CoA propanoyl CoA 2 C acetyltransferase, EC 2.3.1.16, 2.3.1.9
   Acetyl-CoA + Propionyl-CoA <=> CoA + 2-Methylacetoacetyl-CoA  (cytosol_0)
   Genes: fig|6666666.757261.peg.3528

3. 2 methylpropanoyl CoA enzyme N6 dihydrolipoyllysine S 2 methylpropanoyltransferase, EC 2.3.1.168
   Dihydrolipoamide + Isobutyryl-CoA <=> CoA + S-(2-Methylpropionyl)-dihydrolipoamide  (cytosol_0)
   Genes: fig|6666666.757261.peg.3001

4. rxn07431, EC 1.2.4.4
   Lipoamide + 2-Methyl-1-hydroxypropyl-TPP <=> TPP + S-(2-Methylpropionyl)-dihydrolipoamide  (cytosol_0)
   Genes: fig|6666666.757261.peg.2999 and fig|6666666.757261.peg.3000

5. rxn07434, EC 1.2.4.4
   TPP + H+ + 3MOP => CO2 + 2-Methyl-1-hydroxybutyl-TPP  (cytosol_0)
   Genes: fig|6666666.757261.peg.3000 and fig|6666666.757261.peg.2999

6. rxn07435, EC 1.2.4.4
   Lipoamide + 2-Methyl-1-hydroxybutyl-TPP <=> TPP + S-(2-Methylbutanoyl)-dihydrolipoamide-E  (cytosol_0)
   Genes: fig|6666666.757261.peg.2999 and fig|6666666.757261.peg.3000

7. rxn07433, EC 1.2.4.4
   Lipoamide + 3-Methyl-1-hydroxybutyl-TPP <=> TPP + S-(3-Methylbutanoyl)-dihydrolipoamide-E  (cytosol_0)
   Genes: fig|6666666.757261.peg.2999 and fig|6666666.757261.peg.3000

8. rxn07430, EC 1.2.4.4
   TPP + H+ + 3-Methyl-2-oxobutanoate => CO2 + 2-Methyl-1-hydroxypropyl-TPP  (cytosol_0)
   Genes: fig|6666666.757261.peg.2999 and fig|6666666.757261.peg.3000

9. rxn07432, EC 1.2.4.4
   TPP + H+ + 4MOP => CO2 + 3-Methyl-1-hydroxybutyl-TPP  (cytosol_0)
   Genes: fig|6666666.757261.peg.3000 and fig|6666666.757261.peg.2999

10. 3 methylbutanoyl CoA enzyme N6 dihydrolipoyllysine S 3 methylbutanoyltransferase, EC 2.3.1.168
   Dihydrolipoamide + Isovaleryl-CoA <=> CoA + S-(3-Methylbutanoyl)-dihydrolipoamide-E  (cytosol_0)
   Genes: fig|6666666.757261.peg.3001

11. S 2 methylbutanoyl CoA enzyme N6 dihydrolipoyllysine S 2 methylbutanoyltransferase, EC 2.3.1.168
   Dihydrolipoamide + 2-Methylbutyryl-CoA <=> CoA + S-(2-Methylbutanoyl)-dihydrolipoamide-E  (cytosol_0)
   Genes: fig|6666666.757261.peg.3001

12. L-Isoleucine:2-oxoglutarate aminotransferase, EC 2.6.1.42
   2-Oxoglutarate + L-Isoleucine <=> L-Glutamate + 3MOP  (cytosol_0)
   Genes: fig|6666666.757261.peg.4542

13. L-Valine:2-oxoglutarate aminotransferase, EC 2.6.1.42, 2.6.1.6
   2-Oxoglutarate + L-Valine <=> L-Glutamate + 3-Methyl-2-oxobutanoate  (cytosol_0)
   Genes: fig|6666666.757261.peg.4542

14. L-Leucine:2-oxoglutarate aminotransferase, EC 2.6.1.42, 2.6.1.6, 2.6.1.67
   2-Oxoglutarate + L-Leucine <=> L-Glutamate + 4MOP  (cytosol_0)
   Genes: fig|6666666.757261.peg.4542

15. (2S)-alpha-Leucine 2,3-aminomutase, EC 5.4.3.7
   L-Leucine <=> L-beta-Leucine  (cytosol_0)
   Genes: fig|6666666.757261.peg.1121

Genes: fig|6666666.757261.peg.2999, fig|6666666.757261.peg.3000, fig|6666666.757261.peg.1163, fig|6666666.757261.peg.3122, fig|6666666.757261.peg.3001, fig|6666666.757261.peg.4542, fig|6666666.757261.peg.1121, fig|6666666.757261.peg.3528

Subsystem: Valine, leucine and isoleucine degradation